378_genome (pavan-kumar-s/community_modelling): glycogen degradation II
Organism: an organism or community that the file does not name
21 reactions and 6 genes.

1. D-Ribose 1,5-phosphomutase, EC 5.4.2.2, 2.7.5.1
   Ribose 1-phosphate <=> ribose-5-phosphate  (cytosol)
   Genes: NODE_1_2227011_2228522

2. ATP:beta-D-glucose 6-phosphotransferase, EC 2.7.1.1, 2.7.1.2
   beta-D-Glucose + ATP => H+ + ADP + beta-D-Glucose 6-phosphate  (cytosol)
   Genes: NODE_1_1059896_1061095

3. alpha-D-glucose 1,6-phosphomutase, EC 5.4.2.2, 2.7.5.1
   Glucose-1-phosphate <=> beta-D-Glucose 6-phosphate  (cytosol)
   Genes: NODE_1_2227011_2228522

4. alpha-D-Hexose 1-phosphate 1,6-phosphomutase, EC 5.4.2.2, 2.7.5.1
   alpha-D-Hexose 1-phosphate <=> alpha-D-Hexose 6-phosphate  (cytosol)
   Genes: NODE_1_2227011_2228522

5. 1,4-alpha-D-Glucan:orthophosphate alpha-D-glucosyltransferase, EC 2.4.1.1
   Phosphate + Starch => Glucose-1-phosphate + Amylose  (cytosol)
   Genes: NODE_1_2126329_2128785 or NODE_2_35352_32845

6. alpha-D-Glucose 1-phosphate 1,6-phosphomutase, EC 5.4.2.2, 2.7.5.1
   Glucose-1-phosphate <=> D-glucose-6-phosphate  (cytosol)
   Genes: NODE_1_2227011_2228522

7. glycogen phosphorylase, EC 2.4.1.1
   Phosphate + branching glycogen <=> Glucose-1-phosphate + glycogen(n-1)branch  (cytosol)
   Genes: NODE_1_2126329_2128785 or NODE_2_35352_32845

8. Amylomaltase (maltotriose), EC 3.2.1.33, 2.4.1.25, 2.4.1.3
   Maltose + Amylotriose <=> D-Glucose + Maltotetraose  (cytosol)
   Genes: NODE_4_17889_19781

9. ATP:D-glucose 6-phosphotransferase, EC 2.7.1.1, 2.7.1.2
   D-Glucose + ATP => H+ + ADP + D-glucose-6-phosphate  (cytosol)
   Genes: NODE_1_1059896_1061095

10. Amylomaltase (maltotetraose), EC 3.2.1.33, 2.4.1.25, 2.4.1.3
   Maltose + Maltotetraose <=> D-Glucose + Maltopentaose  (cytosol)
   Genes: NODE_4_17889_19781

11. Amylomaltase (maltopentaose), EC 3.2.1.33, 2.4.1.25, 2.4.1.3
   Maltose + Maltopentaose <=> D-Glucose + Maltohexaose  (cytosol)
   Genes: NODE_4_17889_19781

12. Amylomaltase (maltohexaose), EC 3.2.1.33, 2.4.1.25, 2.4.1.3
   Maltose + Maltohexaose <=> D-Glucose + Maltoheptaose  (cytosol)
   Genes: NODE_4_17889_19781

13. D-Ribose 1,5-phosphomutase, EC 5.4.2.2, 2.7.5.1
   Ribose 1-phosphate <=> alpha-D-Ribose 5-phosphate  (cytosol)
   Genes: NODE_1_2227011_2228522

14. ATP:alpha-D-glucose 6-phosphotransferase, EC 2.7.1.1, 2.7.1.2
   ATP + ALPHA-D-GLUCOSE => H+ + ADP + 6-O-phosphonato-alpha-D-glucopyranose  (cytosol)
   Genes: NODE_1_1059896_1061095

15. R06185, EC 2.4.1.1
   Phosphate + Dextrin => Glucose-1-phosphate + Amylose  (cytosol)
   Genes: NODE_1_2126329_2128785 or NODE_2_35352_32845

16. gamma-amylase (exo, acting on n=27 starch), EC 3.2.1.3
   26 H2O + starch (n=27, 3xalpha1-6, 23xalpha1-4)-e0 => 27 D-Glucose  (extracellular space)
   Genes: NODE_2_587167_589146

17. gamma-amylase (exo, acting on maltotridecaose), EC 3.2.1.3
   12 H2O + Maltotridecaose-e0 => 13 D-Glucose  (extracellular space)
   Genes: NODE_2_587167_589146

18. gamma-amylase (exo, acting on Maltoundecaose), EC 3.2.1.3
   10 H2O + Maltoundecaose-e0 => 11 D-Glucose  (extracellular space)
   Genes: NODE_2_587167_589146

19. gamma-amylase (exo, acting on Maltooctaose), EC 3.2.1.3
   7 H2O + Maltooctaose-e0 => 8 D-Glucose  (extracellular space)
   Genes: NODE_2_587167_589146

20. gamma-amylase (exo, acting on Maltohexaose), EC 3.2.1.3
   5 H2O + Maltohexaose-e0 => 6 D-Glucose  (extracellular space)
   Genes: NODE_2_587167_589146

21. gamma-amylase (exo, acting on n=19 starch), EC 3.2.1.3
   18 H2O + starch (n=19, 3xalpha1-6, 15xalpha1-4)-e0 => 19 D-Glucose  (extracellular space)
   Genes: NODE_2_587167_589146